De Novo Triacylglycerol Biosynthesis TG(16:1(9Z)/16:1(9Z)/20:4(5Z,8Z,11Z,14Z)) (SMP0085855, PW086874)

Organism: Caenorhabditis elegans
Category: Metabolic

Description
A triglyceride (TG, triacylglycerol, TAG, or triacylglyceride) is an ester derived from glycerol and three fatty acids. Triglycerides are the main constituents of body fat in humans and other animals, as well as vegetable fat (Wikipedia). De novo biosynthesis of triglycerides is also known as the phosphatidic acid pathway. All membrane-localized enzymes are coloured dark green in the image. First, dihydroxyacetone phosphate (or glycerone phosphate) from glycolysis is used by the cytoplasmic enzyme glycerol-3-phosphate dehydrogenase [NAD(+)] to synthesize sn-glycerol 3-phosphate. Second, the mitochondrial outer membrane enzyme glycerol-3-phosphate acyltransferase esterifies an acyl-group to the sn-1 position of sn-glycerol 3-phosphate to form 1-acyl-sn-glycerol 3-phosphate (lysophosphatidic acid or LPA). The next three steps are localized to the endoplasmic reticulum membrane. The enzyme 1-acyl-sn-glycerol-3-phosphate acyltransferase converts LPA into phosphatidic acid (1,2-diacyl-sn-glycerol 3-phosphate) by esterifying an acyl-group to the sn-2 position of the glycerol backbone. Next, phosphatidate phosphatase catalyzes the conversion of phosphatidic acid into diacylglycerol. Last, the enzyme diacylglycerol O-acyltransferase synthesizes triacylglycerol from diacylglycerol and a fatty acyl-CoA.

Steps
1. NADH + Dihydroxyacetone phosphate + Hydrogen Ion => NAD + Glycerol 3-phosphate; catalysed by Glycerol-3-phosphate dehydrogenase [NAD(+)], cytoplasmic (gpdh-2)
2. Palmitoleyl-CoA + Glycerol 3-phosphate => Coenzyme A + LPA(16:1(9Z)/0:0); catalysed by Probable glycerol-3-phosphate acyltransferase, mitochondrial (acl-6)
3. Transport: LPA(16:1(9Z)/0:0) [Mitochondrial Outer Membrane] => LPA(16:1(9Z)/0:0) [Endoplasmic Reticulum Membrane]
4. LPA(16:1(9Z)/0:0) + Palmitoleyl-CoA => Coenzyme A + PA(16:1(9Z)/16:1(9Z)); catalysed by Putative 1-acyl-sn-glycerol-3-phosphate acyltransferase acl-1 (acl-1)
5. Water + PA(16:1(9Z)/16:1(9Z)) => DG(16:1(9Z)/16:1(9Z)/0:0) + Phosphate; catalysed by LiPIN (Mammalian lipodystrophy associated) homolog (lpin-1)
6. DG(16:1(9Z)/16:1(9Z)/0:0) + Arachidonyl-CoA => Coenzyme A + TG(16:1(9Z)/16:1(9Z)/20:4(5Z,8Z,11Z,14Z))[iso3]; catalysed by O-acyltransferase (mboa-2)

Linked pathways
Glycolysis via Dihydroxyacetone phosphate

Proteins
Probable glycerol-3-phosphate dehydrogenase 2 (gpdh-2, P34517); O-acyltransferase (mboa-2, Q9NCE1); LiPIN (Mammalian lipodystrophy associated) homolog (lpin-1, Q9XXT5); Putative 1-acyl-sn-glycerol-3-phosphate acyltransferase acl-1 (acl-1, Q93841); Probable glycerol-3-phosphate acyltransferase, mitochondrial (acl-6, Q22949)

Metabolites
Arachidonyl-CoA; Coenzyme A; DG(16:1(9Z)/16:1(9Z)/0:0); Dihydroxyacetone phosphate; Glycerol 3-phosphate; Hydrogen Ion; LPA(16:1(9Z)/0:0); NAD; NADH; PA(16:1(9Z)/16:1(9Z)); Palmitoleyl-CoA; Phosphate; TG(16:1(9Z)/16:1(9Z)/20:4(5Z,8Z,11Z,14Z))[iso3]; Water